Organism: Mus musculus
Category: Metabolic
Propagated by homology from PW039368

Summary:
A triglyceride (TG, triacylglycerol, TAG, or triacylglyceride) is an ester derived from glycerol and three fatty acids. Triglycerides are the main constituents of body fat in humans and other animals, as well as vegetable fat. They are also present in the blood to enable the bidirectional transference of adipose fat and blood glucose from the liver, and are a major component of human skin oils (Wikipedia). De novo biosynthesis of triglycerides is also known as the phosphatidic acid pathway, and it is mainly associated with the liver and adipose tissue. All membrane-localized enzymes are coloured dark green in the image. First, dihydroxyacetone phosphate (or glycerone phosphate) from glycolysis is used by the cytosolic enzyme glycerol-3-phosphate dehydrogenase [NAD(+)] to synthesize sn-glycerol 3-phosphate. Second, the mitochondrial outer membrane enzyme glycerol-3-phosphate acyltransferase esterifies an acyl-group to the sn-1 position of sn-glycerol 3-phosphate to form 1-acyl-sn-glycerol 3-phosphate (lysophosphatidic acid or LPA). The next three steps are localized to the endoplasmic reticulum membrane. The enzyme 1-acyl-sn-glycerol-3-phosphate acyltransferase converts LPA into phosphatidic acid (1,2-diacyl-sn-glycerol 3-phosphate) by esterifying an acyl-group to the sn-2 position of the glycerol backbone. Next, magnesium-dependent phosphatidate phosphatase catalyzes the conversion of phosphatidic acid into diacylglycerol. Last, the enzyme diacylglycerol O-acyltransferase synthesizes triacylglycerol from diacylglycerol and a fatty acyl-CoA.

Reactions and transport:
1. NADH + Dihydroxyacetone phosphate + Hydrogen Ion => NAD + Glycerol 3-phosphate; catalysed by Glycerol-3-phosphate dehydrogenase [NAD(+)], cytoplasmic (Gpd1)
2. Anteisoheneicosanoyl-CoA + Glycerol 3-phosphate => Coenzyme A + LPA(a-21:0/0:0); catalysed by Glycerol-3-phosphate acyltransferase 1, mitochondrial (Gpam)
3. Transport: LPA(a-21:0/0:0) [Mitochondrial Outer Membrane] => LPA(a-21:0/0:0) [Endoplasmic Reticulum Membrane]
4. Isotetradecanoyl-CoA + LPA(a-21:0/0:0) => Coenzyme A + PA(a-21:0/i-14:0); catalysed by 1-acyl-sn-glycerol-3-phosphate acyltransferase beta (Agpat2)
5. Water + PA(a-21:0/i-14:0) => DG(a-21:0/i-14:0/0:0) + Phosphate; catalysed by Phosphatidate phosphatase LPIN1 (Lpin1)
6. Isotetradecanoyl-CoA + DG(a-21:0/i-14:0/0:0) => TG(a-21:0/i-14:0/i-14:0) + Coenzyme A; catalysed by Diacylglycerol O-acyltransferase 1 (Dgat1)

Linked pathways:
Glycolysis via Dihydroxyacetone phosphate

Proteins:
Diacylglycerol O-acyltransferase 1 (Dgat1, Q9Z2A7); Glycerol-3-phosphate acyltransferase 1, mitochondrial (Gpam, Q61586); Phosphatidate phosphatase LPIN1 (Lpin1, Q91ZP3); 1-acyl-sn-glycerol-3-phosphate acyltransferase beta (Agpat2, Q8K3K7); Glycerol-3-phosphate dehydrogenase [NAD(+)], cytoplasmic (Gpd1, P13707)

Metabolites:
Anteisoheneicosanoyl-CoA; Coenzyme A; DG(a-21:0/i-14:0/0:0); Dihydroxyacetone phosphate; Glycerol 3-phosphate; Hydrogen Ion; Isotetradecanoyl-CoA; LPA(a-21:0/0:0); NAD; NADH; PA(a-21:0/i-14:0); Phosphate; TG(a-21:0/i-14:0/i-14:0); Water

References:
PMID 8944226

Pathway: De Novo Triacylglycerol Biosynthesis TG(a-21:0/i-14:0/i-14:0) (SMP0103299, PW104339)